Organism: Rattus norvegicus
Category: Metabolic

Summary:
A triglyceride (TG, triacylglycerol, TAG, or triacylglyceride) is an ester derived from glycerol and three fatty acids. Triglycerides are the main constituents of body fat in humans and other animals, as well as vegetable fat. They are also present in the blood to enable the bidirectional transference of adipose fat and blood glucose from the liver, and are a major component of human skin oils (Wikipedia). De novo biosynthesis of triglycerides is also known as the phosphatidic acid pathway, and it is mainly associated with the liver and adipose tissue. All membrane-localized enzymes are coloured dark green in the image. First, dihydroxyacetone phosphate (or glycerone phosphate) from glycolysis is used by the cytosolic enzyme glycerol-3-phosphate dehydrogenase [NAD(+)] to synthesize sn-glycerol 3-phosphate. Second, the mitochondrial outer membrane enzyme glycerol-3-phosphate acyltransferase esterifies an acyl-group to the sn-1 position of sn-glycerol 3-phosphate to form 1-acyl-sn-glycerol 3-phosphate (lysophosphatidic acid or LPA). The next three steps are localized to the endoplasmic reticulum membrane. The enzyme 1-acyl-sn-glycerol-3-phosphate acyltransferase converts LPA into phosphatidic acid (1,2-diacyl-sn-glycerol 3-phosphate) by esterifying an acyl-group to the sn-2 position of the glycerol backbone. Next, magnesium-dependent phosphatidate phosphatase catalyzes the conversion of phosphatidic acid into diacylglycerol. Last, the enzyme diacylglycerol O-acyltransferase synthesizes triacylglycerol from diacylglycerol and a fatty acyl-CoA.

Proteins:
Glycerol-3-phosphate dehydrogenase [NAD(+)] (Gpd1l, D3ZAP9); Glycerol-3-phosphate acyltransferase 2, mitochondrial (Gpat2, D3ZI76); 1-acylglycerol-3-phosphate O-acyltransferase 1; Lipin 2; Diacylglycerol O-acyltransferase 1 (Dgat1, Q9ERM3)

Metabolites:
Coenzyme A; DG(8:0/13:0/0:0); Dihydroxyacetone phosphate; Glycerol 3-phosphate; Hydrogen Ion; Isononadecanoyl-CoA; LPA(8:0/0:0); NAD; NADH; Octanoyl-CoA; PA(8:0/13:0); Phosphate; TG(8:0/13:0/i-19:0); Tridecanoyl-CoA; Water

Reactions and transport:
1. NADH + Dihydroxyacetone phosphate + Hydrogen Ion => NAD + Glycerol 3-phosphate; catalysed by Glycerol-3-phosphate dehydrogenase [NAD(+)], cytoplasmic (Gpd1l)
2. Octanoyl-CoA + Glycerol 3-phosphate => Coenzyme A + LPA(8:0/0:0); catalysed by Glycerol-3-phosphate acyltransferase 2, mitochondrial (Gpat2)
3. Transport: LPA(8:0/0:0) [Mitochondrial Outer Membrane] => LPA(8:0/0:0) [Endoplasmic Reticulum Membrane]
4. LPA(8:0/0:0) + Tridecanoyl-CoA => Coenzyme A + PA(8:0/13:0); catalysed by 1-acylglycerol-3-phosphate O-acyltransferase 1
5. Water + PA(8:0/13:0) => DG(8:0/13:0/0:0) + Phosphate; catalysed by Lipin 2
6. DG(8:0/13:0/0:0) + Isononadecanoyl-CoA => Coenzyme A + TG(8:0/13:0/i-19:0); catalysed by Diacylglycerol O-acyltransferase (Dgat1)

Linked pathways:
Glycolysis via Dihydroxyacetone phosphate

Pathway: De Novo Triacylglycerol Biosynthesis TG(8:0/13:0/i-19:0) (SMP0106388, PW107429)